Nucleotide metabolism in an organism or community that the file does not name
Subsystem of Model Exported from COBRA Toolbox (emilpaulitz/PCM), a genome-scale metabolic model of an organism or community that the file does not name. It holds 42 reactions and 58 genes.

1. N6-(1,2-dicarboxyethyl)AMP AMP-lyase (fumarate-forming), EC 4.3.2.2
   adenylo-succinate → Adenosine 5-monophosphate + Fumarate  (chloroplast)
   Genes: LOC100193777

2. ATP:AMP phosphotransferase, EC 2.7.4.3
   Adenosine 5-triphosphate + Adenosine 5-monophosphate ⇌ 2 Adenosine 5-diphosphate  (chloroplast)
   Genes: LOC100280768 or LOC100281242 or LOC100382527

3. ATP:nucleoside-diphosphate phosphotransferase, EC 2.7.4.6
   Adenosine 5-triphosphate + H+, proton + NDP ⇌ Adenosine 5-diphosphate + Nucleoside triphosphate  (chloroplast)
   Genes: LOC100283790

4. ATP:IDP phosphotransferase, EC 2.7.4.6
   Adenosine 5-triphosphate + H+, proton + IDP ⇌ Adenosine 5-diphosphate + ITP  (chloroplast)
   Genes: LOC100283790

5. ATP:UMP phosphotransferase, EC 2.7.4.14, 2.7.4.22
   Adenosine 5-triphosphate + Uridine 5-phosphate ⇌ Adenosine 5-diphosphate + Uridine diphosphate  (chloroplast)
   Genes: LOC100217180

6. ATP:dAMP phosphotransferase, EC 2.7.4.3
   Adenosine 5-triphosphate + dAMP ⇌ Adenosine 5-diphosphate + dADP  (chloroplast)
   Genes: LOC100280768 or LOC100281242 or LOC100382527

7. ATP:dTDP phosphotransferase, EC 2.7.4.6
   Adenosine 5-triphosphate + H+, proton + dTDP ⇌ Adenosine 5-diphosphate + dTTP  (chloroplast)
   Genes: LOC100283790

8. ATP:dCDP phosphotransferase, EC 2.7.4.6
   Adenosine 5-triphosphate + H+, proton + dCDP ⇌ Adenosine 5-diphosphate + dCTP  (chloroplast)
   Genes: LOC100283790

9. ATP:dUDP phosphotransferase, EC 2.7.4.6
   Adenosine 5-triphosphate + dUDP ⇌ Adenosine 5-diphosphate + dUTP  (chloroplast)
   Genes: LOC100283790

10. ATP:dIDP phosphotransferase, EC 2.7.4.6
   Adenosine 5-triphosphate + H+, proton + dIDP ⇌ Adenosine 5-diphosphate + dITP  (chloroplast)
   Genes: LOC100283790

11. ATP:GMP phosphotransferase, EC 2.7.4.8
   Adenosine 5-triphosphate + GMP ⇌ Adenosine 5-diphosphate + Guanosine diphosphate + 2 H+, proton  (chloroplast)
   Note: Imported from aragem model, gpr from Uniprot

12. ATP:CMP phosphotransferase, EC 2.7.4.14, 2.7.4.25
   Adenosine 5-triphosphate + Cytidine 5-monophosphate ⇌ Adenosine 5-diphosphate + CDP  (chloroplast)
   Note: Imported from aragem model, gpr from Uniprot

13. ATP:CDP phosphotransferase, EC 2.7.4.6
   Adenosine 5-triphosphate + CDP → Adenosine 5-diphosphate + Cytidine triphosphate  (chloroplast)
   Genes: LOC100283790

14. ATP:dGDP phosphotransferase, EC 2.7.4.6
   Adenosine 5-triphosphate + H+, proton + dGDP → Adenosine 5-diphosphate + dGTP  (chloroplast)
   Genes: LOC100283790

15. IMP:NAD+ oxidoreductase, EC 1.1.1.205
   H2O, water + NAD+ + H+, proton + Inosine 5-Monophosphate ⇌ NADH + Xanthosine 5'-phosphate  (chloroplast)
   Genes: lcl_NC_050099.1_prot_NP_001339103.1_4153 or lcl_NC_050099.1_prot_XP_020407124.1_4152
   Note: Evidence and GPR from Uniprot or BRENDA

16. xanthosine-5'-phosphate:L-glutamine amido-ligase (AMP-forming), EC 6.3.5.2
   H2O, water + Adenosine 5-triphosphate + Glutamine + Xanthosine 5'-phosphate → Diphosphate, Pyrophosphate + Adenosine 5-monophosphate + Glutamate + 2 H+, proton + GMP  (chloroplast)
   Genes: lcl_NC_050099.1_prot_NP_001132055.1_3097 or lcl_NC_050100.1_prot_NP_001141795.1_5478 or lcl_NC_050100.1_prot_XP_008681505.1_5479
   Note: Evidence and GPR from Uniprot or BRENDA

17. adenosine 5'-monophosphate phosphohydrolase, EC 3.1.3.5
   H2O, water + Adenosine 5-monophosphate → Orthophosphate + Adenosine  (chloroplast)
   Genes: lcl_NC_050103.1_prot_NP_001131882.1_244 or lcl_NC_050103.1_prot_XP_035817179.1_245 or lcl_NC_050103.1_prot_XP_035817180.1_246 or lcl_NC_050103.1_prot_XP_035817181.1_243
   Note: Evidence and GPR from Uniprot or BRENDA

18. ATP:adenosine 5'-phosphotransferase, EC 2.7.1.20
   Adenosine 5-triphosphate + Adenosine → Adenosine 5-diphosphate + Adenosine 5-monophosphate + H+, proton  (chloroplast)
   Genes: lcl_NC_050096.1_prot_NP_001141360.1_3249 or lcl_NC_050098.1_prot_NP_001148411.1_1060 or lcl_NC_050103.1_prot_NP_001131950.2_298 or lcl_NC_050104.1_prot_NP_001131901.1_86
   Note: Evidence and GPR from Uniprot or BRENDA

19. AMP aminohydrolase, EC 3.5.4.17, 3.5.4.6
   H2O, water + Adenosine 5-monophosphate + H+, proton → Ammonia + Inosine 5-Monophosphate  (chloroplast)
   Genes: Potri.006G102000 or Potri.016G119300 or Potri.010G034800
   Note: Evidence and GPR from Uniprot or BRENDA

20. inosine 5'-monophosphate phosphohydrolase, EC 3.1.3.5, 3.1.3.99
   H2O, water + Inosine 5-Monophosphate → Orthophosphate + Inosine  (chloroplast)
   Genes: lcl_NC_050103.1_prot_NP_001131882.1_244 or lcl_NC_050103.1_prot_XP_035817179.1_245 or lcl_NC_050103.1_prot_XP_035817180.1_246 or lcl_NC_050103.1_prot_XP_035817181.1_243
   Note: Evidence and GPR from Uniprot or BRENDA

21. inosine:phosphate alpha-D-ribosyltransferase, EC 2.4.2.1
   Orthophosphate + 2 H+, proton + Inosine → alpha-D-Ribose 1-phosphate + Hypoxanthine  (chloroplast)
   Genes: Potri.001G272700 or Potri.015G038800 or Potri.006G095000 or Potri.005G239900 or Potri.003G126800 or Potri.012G047600 or Potri.001G464400 or Potri.002G167800 or Potri.016G107300 or Potri.009G040200 or Potri.001G104600 or Potri.003G125400 or Potri.016G109300 or Potri.001G272800 or Potri.001G106100 or Potri.011G162500 or Potri.016G033200 or Potri.001G246900 or Potri.009G067200 or Potri.014G094900 or Potri.002G021800 or Potri.009G067100 or Potri.006G035400
   Note: Evidence and GPR from Uniprot or BRENDA

22. adenosine:phosphate alpha-D-ribosyltransferase, EC 2.4.2.1
   Orthophosphate + 2 H+, proton + Adenosine ⇌ Adenine + alpha-D-Ribose 1-phosphate  (chloroplast)
   Genes: Potri.001G272700 or Potri.015G038800 or Potri.006G095000 or Potri.005G239900 or Potri.003G126800 or Potri.012G047600 or Potri.001G464400 or Potri.002G167800 or Potri.016G107300 or Potri.009G040200 or Potri.001G104600 or Potri.003G125400 or Potri.016G109300 or Potri.001G272800 or Potri.001G106100 or Potri.011G162500 or Potri.016G033200 or Potri.001G246900 or Potri.009G067200 or Potri.014G094900 or Potri.002G021800 or Potri.009G067100 or Potri.006G035400
   Note: Evidence and GPR from Uniprot or BRENDA

23. inosine ribohydrolase, EC 3.2.2.1, 3.2.2.2
   H2O, water + Inosine → D-Ribose + Hypoxanthine  (chloroplast)
   Genes: Potri.007G144600 or Potri.013G028500 or Potri.010G027000 or Potri.008G197400 or Potri.008G197500
   Note: Evidence and GPR from Uniprot or BRENDA

24. 5,10-methylenetetrahydrofolate,NADPH:dUMP C-methyltransferase, EC 2.1.1.148
   NADPH + H+, proton + 5,10-Methylenetetrahydrofolate + dUMP → NADP+ + 5,6,7,8-Tetrahydrofolate + dTMP  (chloroplast)
   Genes: lcl_NC_050096.1_prot_NP_001266525.1_1522 or lcl_NC_050096.1_prot_XP_020402624.2_8246 or lcl_NC_050100.1_prot_XP_023155838.1_202
   Note: Evidence and GPR from Uniprot or BRENDA

25. dUTP nucleotidohydrolase, EC 3.6.1.23
   H2O, water + H+, proton + dUTP → Diphosphate, Pyrophosphate + dUMP  (chloroplast)
   Genes: unknown gene
   Note: Evidence and GPR from Uniprot or BRENDA

26. adenosine aminohydrolase, EC 3.5.4.4
   H2O, water + H+, proton + Adenosine → Ammonia + Inosine  (chloroplast)
   Genes: Potri.011G000100
   Note: Evidence and GPR from Uniprot or BRENDA

27. cytidine aminohydrolase, EC 3.5.4.5
   H2O, water + H+, proton + Cytidine → Ammonia + Uridine  (chloroplast)
   Genes: Potri.006G150600 or Potri.018G066400
   Note: Evidence and GPR from Uniprot or BRENDA

28. UTP:formate 2'-oxidoreductase, EC 1.1.98.6
   Formate + Uridine triphosphate + H+, proton → H2O, water + CO2, carbon dioxide + dUTP  (chloroplast)
   Note: Evidence and GPR from Uniprot or BRENDA

29. ATP pyrophosphohydrolase
   H2O, water + Adenosine 5-triphosphate → Diphosphate, Pyrophosphate + Adenosine 5-monophosphate + H+, proton  (chloroplast)

30. guanosine:phosphate alpha-D-ribosyltransferase, EC 2.4.2.1, 2.4.2.15
   Orthophosphate + 2 H+, proton + Guanosine → alpha-D-Ribose 1-phosphate + Guanine  (chloroplast)
   Genes: Potri.001G272700 or Potri.015G038800 or Potri.006G095000 or Potri.005G239900 or Potri.003G126800 or Potri.012G047600 or Potri.001G464400 or Potri.002G167800 or Potri.016G107300 or Potri.009G040200 or Potri.001G104600 or Potri.003G125400 or Potri.016G109300 or Potri.001G272800 or Potri.001G106100 or Potri.011G162500 or Potri.016G033200 or Potri.001G246900 or Potri.009G067200 or Potri.014G094900 or Potri.002G021800 or Potri.009G067100 or Potri.006G035400
   Note: Evidence and GPR from Uniprot or BRENDA

31. ATP:guanosine 5'-phosphotransferase, EC 2.7.1.73
   Adenosine 5-triphosphate + H+, proton + Guanosine → Adenosine 5-diphosphate + GMP  (chloroplast)
   Note: Evidence and GPR from Uniprot or BRENDA

32. guanosine 5'-monophosphate phosphohydrolase, EC 3.1.3.5
   H2O, water + GMP → Orthophosphate + 2 H+, proton + Guanosine  (chloroplast)
   Genes: lcl_NC_050103.1_prot_NP_001131882.1_244 or lcl_NC_050103.1_prot_XP_035817179.1_245 or lcl_NC_050103.1_prot_XP_035817180.1_246 or lcl_NC_050103.1_prot_XP_035817181.1_243
   Note: Evidence and GPR from Uniprot or BRENDA

33. deoxycytidine aminohydrolase, EC 3.5.4.5
   H2O, water + H+, proton + Deoxycytidine → Ammonia + Deoxyuridine  (chloroplast)
   Genes: Potri.006G150600 or Potri.018G066400
   Note: Evidence and GPR from Uniprot or BRENDA

34. dCMP aminohydrolase, EC 3.5.4.12
   H2O, water + H+, proton + dCMP → Ammonia + dUMP  (chloroplast)
   Genes: Potri.012G097800 or Potri.015G096400
   Note: Evidence and GPR from Uniprot or BRENDA

35. cytidine-5'-monophosphate phosphohydrolase, EC 3.1.3.5, 3.1.3.91
   H2O, water + Cytidine 5-monophosphate → Orthophosphate + Cytidine  (chloroplast)
   Genes: lcl_NC_050103.1_prot_NP_001131882.1_244 or lcl_NC_050103.1_prot_XP_035817179.1_245 or lcl_NC_050103.1_prot_XP_035817180.1_246 or lcl_NC_050103.1_prot_XP_035817181.1_243
   Note: Evidence and GPR from Uniprot or BRENDA

36. uridine 5'-monophosphate phosphohydrolase, EC 3.1.3.5
   H2O, water + Uridine 5-phosphate → Orthophosphate + Uridine  (chloroplast)
   Genes: lcl_NC_050103.1_prot_NP_001131882.1_244 or lcl_NC_050103.1_prot_XP_035817179.1_245 or lcl_NC_050103.1_prot_XP_035817180.1_246 or lcl_NC_050103.1_prot_XP_035817181.1_243
   Note: Evidence and GPR from Uniprot or BRENDA

37. xanthosine 5'-phosphate phosphohydrolase, EC 3.1.3.5
   H2O, water + Xanthosine 5'-phosphate → Orthophosphate + 2 H+, proton + Xanthosine  (chloroplast)
   Genes: lcl_NC_050103.1_prot_NP_001131882.1_244 or lcl_NC_050103.1_prot_XP_035817179.1_245 or lcl_NC_050103.1_prot_XP_035817180.1_246 or lcl_NC_050103.1_prot_XP_035817181.1_243
   Note: Evidence and GPR from Uniprot or BRENDA

38. dCTP aminohydrolase, EC 3.5.4.13
   H2O, water + dCTP → Ammonia + 3 H+, proton + dUTP  (chloroplast)
   Note: Evidence and GPR from Uniprot or BRENDA

39. xanthosine-5'-phosphate:ammonia ligase (AMP-forming), EC 6.3.5.2
   Adenosine 5-triphosphate + Ammonia + Xanthosine 5'-phosphate → Diphosphate, Pyrophosphate + Adenosine 5-monophosphate + 2 H+, proton + GMP  (chloroplast)
   Note: Evidence and GPR from Uniprot or BRENDA

40. ATP:GDP phosphotransferase, EC 2.7.4.6
   Adenosine 5-triphosphate + Guanosine diphosphate → Adenosine 5-diphosphate + Guanosine triphosphate  (chloroplast)
   Genes: LOC100283790

41. ATP:dADP phosphotransferase, EC 2.7.4.6
   Adenosine 5-triphosphate + dADP → Adenosine 5-diphosphate + dATP  (chloroplast)
   Genes: LOC100283790

42. ATP:UDP phosphotransferase, EC 2.7.4.6
   Adenosine 5-triphosphate + Uridine diphosphate → Adenosine 5-diphosphate + Uridine triphosphate  (chloroplast)
   Genes: LOC100283790